LPL_RA7 (Devlin-Moyer/macaw): glycolate and glyoxylate degradation I
Organism: Lactiplantibacillus plantarum WCFS1
3 reactions and 3 genes.

1. glycerate 2-kinase, EC 2.7.1.165
   ATP + D-glycerate => 2-phospho-D-glycerate + ADP + H+  (system)
   Genes: lp_3266

2. tartronate semialdehyde reductase
   D-glycerate + NAD+ <=> NADH + H+ + tartronate semialdehyde  (system)
   Genes: lp_2548

3. glycolate dehydrogenase;glycolate oxidase, EC 1.1.99.14
   an oxidized electron carrier + glycolate => A(H2) + glyoxylate  (system)
   Genes: lp_0291

Genes: lp_3266, lp_2548, lp_0291